Cardiolipin Biosynthesis CL(13:0/i-15:0/16:0/21:0) (SMP0272140)

Organism: Mus musculus
Category: Metabolite Pathway / Metabolic

Description:
Cardiolipin (CL) is an important component of the inner mitochondrial membrane where it constitutes about 20% of the total lipid composition. It is essential for the optimal function of numerous enzymes that are involved in mitochondrial energy metabolism (Wikipedia). Cardiolipin biosynthesis occurs mainly in the mitochondria, but there also exists an alternative synthesis route for CDP-diacylglycerol that takes place in the endoplasmic reticulum. This second route may supplement this pathway. All membrane-localized enzymes are coloured dark green in the image. First, dihydroxyacetone phosphate (or glycerone phosphate) from glycolysis is used by the cytosolic enzyme glycerol-3-phosphate dehydrogenase [NAD(+)] to synthesize sn-glycerol 3-phosphate. Second, the mitochondrial outer membrane enzyme glycerol-3-phosphate acyltransferase esterifies an acyl-group to the sn-1 position of sn-glycerol 3-phosphate to form 1-acyl-sn-glycerol 3-phosphate (lysophosphatidic acid or LPA). Third, the enzyme 1-acyl-sn-glycerol-3-phosphate acyltransferase converts LPA into phosphatidic acid (PA or 1,2-diacyl-sn-glycerol 3-phosphate) by esterifying an acyl-group to the sn-2 position of the glycerol backbone. PA is then transferred to the inner mitochondrial membrane to continue cardiolipin synthesis. Fourth, magnesium-dependent phosphatidate cytidylyltransferase catalyzes the conversion of PA into CDP-diacylglycerol. Fifth, CDP-diacylglycerol--glycerol-3-phosphate 3-phosphatidyltransferase synthesizes phosphatidylglycerophosphate (PGP). Sixth, phosphatidylglycerophosphatase and protein-tyrosine phosphatase dephosphorylates PGP to form phosphatidylglycerol (PG). Last, cardiolipin synthase catalyzes the synthesis of cardiolipin by transferring a phosphatidyl group from a second CDP-diacylglycerol to PG. It requires a divalent metal cation cofactor.

References:
PMID 3027100, PMID 3755721, PMID 3015943, PMID 1721057, PMID 16682971, PMID 16141072